One subsystem of Gut microbiome atlas model msp_0906, a genome-scale metabolic model of [Clostridium] sp. 2789STDY5834924 (metagenomic species pangenome msp_0906): 6 reactions.
The model file names no subsystems; reactions are grouped by the subsystem or pathway that their identifiers have in BiGG, VMH, KEGG or MetaCyc, so a group may be only a fragment of its pathway.

- H2O + GSH ⇌ L-Glutamate + Cys-Gly in the cytosol. glutathione hydralase (periplasmic) (EC 2.3.2.2, 3.4.11.4), no gene assigned.
- H2O + Cys-Gly ⇌ Glycine + L-Cysteine in the cytosol. membrane alanyl aminopeptidase (EC 3.4.11.2, 3.4.11.1, 3.4.11.23, 3.4.13.3), no gene assigned.
- GSH + L-Amino acid ⇌ Cys-Gly + (5-L-Glutamyl)-L-amino acid in the cytosol. (5-Glutamyl)-peptide:amino-acid 5-glutamyltransferase (EC 2.3.2.2), no gene assigned.
- S-Adenosylmethioninamine + Cadaverine → H+ + 5-Methylthioadenosine + Aminopropylcadaverine in the cytosol. S-adenosylmethioninamine:cadaverine 3-aminopropyltransferase (EC 2.5.1.16), no gene assigned.
- H2O + 2'-Deoxyribonucleoside diphosphate + Tryparedoxin disulfide → 2 H+ + Ribonucleoside diphosphate + Tryparedoxin in the cytosol. 2'-deoxyribonucleoside-diphosphate:tryparedoxin-disulfide (EC 1.17.4.1), no gene assigned.
- TSH + Ribonucleoside diphosphate → H2O + TSST + 2'-Deoxyribonucleoside diphosphate in the cytosol. 2'-deoxyribonucleoside-diphosphate:trypanothione-disulfide (EC 1.17.4.1), no gene assigned.

Subsystem: Glutathione metabolism